AUG15_reduced_model_CF_ZeLa_P2_Bio146 (LewisLabUCSD/iCHO3K): PURINE METABOLISM
Organism: an organism or community that the file does not name
35 reactions and 29 genes.

1. ATP/AMP transport, peroxisomal (r0812)
   atp c10h12n5o13p3 [cytosol] + amp c10h12n5o7p [peroxisome] <-> amp c10h12n5o7p [cytosol] + atp c10h12n5o13p3 [peroxisome]
   Genes: Slc25a17

2. Adenosine 5-monophosphate phosphohydrolase (mitochondrial) (r0047), EC 3.1.3.5
   h2o + amp c10h12n5o7p -> phosphate + adenosine  (mitochondrion)
   Genes: Nt5c2 or Nt5c1a or Nt5c3a or Nt5c or Nt5e or Nt5c1b or Nt5m

3. Adenosine deaminase (ADA), EC 3.5.4.4
   H+ + h2o + adenosine -> ammonium + inosine  (cytosol)
   Genes: Ada

4. purine-nucleoside phosphorylase (Inosine) (PUNP5), EC 2.4.2.1, 2.4.2.15
   phosphate + inosine <-> alpha-d-ribose 1-phosphate + hypoxanthine  (cytosol)
   Genes: Pnp

5. purine-nucleoside phosphorylase (Deoxyinosine) (PUNP6), EC 2.4.2.1, 2.4.2.4
   phosphate + deoxyinosine <-> 2-deoxy-d-ribose 1-phosphate + hypoxanthine  (cytosol)
   Genes: Pnp

6. purine-nucleoside phosphorylase (Deoxyadenosine) (PUNP2), EC 2.4.2.1
   phosphate + deoxyadenosine <-> adenine + 2-deoxy-d-ribose 1-phosphate  (cytosol)
   Genes: Pnp

7. purine-nucleoside phosphorylase (Deoxyguanosine) (PUNP4), EC 2.4.2.1, 2.4.2.4
   phosphate + deoxyguanosine <-> 2-deoxy-d-ribose 1-phosphate + guanine  (cytosol)
   Genes: Pnp

8. purine-nucleoside phosphorylase (Guanosine) (PUNP3), EC 2.4.2.1, 2.4.2.15
   phosphate + guanosine <-> alpha-d-ribose 1-phosphate + guanine  (cytosol)
   Genes: Pnp

9. xanthine oxidase (hypoxanthine) (XAO2), EC 1.17.3.2
   h2o + o2 + hypoxanthine -> hydrogen peroxide + xanthine  (cytosol)
   Genes: Xdh

10. xanthine dehydrogenase (XAND), EC 1.17.1.4
   h2o + NAD+ + xanthine -> H+ + NADH + urate c5h4n4o3  (cytosol)
   Genes: Xdh

11. RE2888 (RE2888C)
   hydrogen peroxide + urate c5h4n4o3 <-> urea ch4n2o + alloxan  (cytosol)
   Genes: Tpo or Prdx6

12. xanthine  oxidase (XAO), EC 1.17.3.2
   h2o + o2 + xanthine -> hydrogen peroxide + urate c5h4n4o3  (cytosol)
   Genes: Xdh

13. Adenosine deaminase, extracellular (ADAe), EC 3.5.4.4
   H+ + h2o + adenosine -> ammonium + inosine  (extracellular space)
   Genes: Ada

14. glutamine phosphoribosyldiphosphate amidotransferase (GLUPRT), EC 2.4.2.14
   h2o + l-glutamine + 5-phospho-alpha-d-ribose 1-diphosphate -> diphosphate + l-glutamate(1-) + 5-phospho-beta-d-ribosylamine  (cytosol)
   Genes: Ppat

15. phosphoribosylglycinamide synthase (PRAGSr), EC 6.3.4.13
   atp c10h12n5o13p3 + glycine + 5-phospho-beta-d-ribosylamine -> H+ + phosphate + adp c10h12n5o10p2 + n1-(5-phospho-d-ribosyl)glycinamide  (cytosol)
   Genes: Gart

16. phosphoribosylglycinamide formyltransferase (GARFT), EC 2.1.2.2
   10-formyltetrahydrofolate + n1-(5-phospho-d-ribosyl)glycinamide -> H+ + 5,6,7,8-tetrahydrofolate + n2-formyl-n1-(5-phospho-d-ribosyl)glycinamide  (cytosol)
   Genes: Gart

17. phosphoribosylformylglycinamidine synthase (PRFGS), EC 6.3.5.3
   atp c10h12n5o13p3 + h2o + l-glutamine + n2-formyl-n1-(5-phospho-d-ribosyl)glycinamide -> H+ + l-glutamate(1-) + phosphate + adp c10h12n5o10p2 + 2-(formamido)-n1-(5-phospho-d-ribosyl)acetamidine  (cytosol)
   Genes: Pfas

18. 2-(Formamido)-N1-(5-phosphoribosyl)acetamidine cyclo-ligase (ADP-forming) Purine metabolism EC:6.3.3.1 (PRAIS)
   atp c10h12n5o13p3 + 2-(formamido)-n1-(5-phospho-d-ribosyl)acetamidine -> 2 H+ + phosphate + adp c10h12n5o10p2 + 5-amino-1-(5-phospho-d-ribosyl)imidazole  (cytosol)
   Genes: Gart

19. phosphoribosylaminoimidazole carboxylase (AIRCr), EC 4.1.1.21
   co2 + 5-amino-1-(5-phospho-d-ribosyl)imidazole <-> H+ + 5-amino-1-(5-phospho-d-ribosyl)imidazole-4-carboxylate  (cytosol)
   Genes: Paics

20. phosphoribosylaminoimidazolesuccinocarboxamide synthase (PRASCS)
   l-aspartate(1-) + atp c10h12n5o13p3 + 5-amino-1-(5-phospho-d-ribosyl)imidazole-4-carboxylate <-> H+ + phosphate + adp c10h12n5o10p2 + (s)-2-[5-amino-1-(5-phospho-d-ribosyl)imidazole-4-carboxamido]succinate  (cytosol)
   Genes: Paics

21. adenylosuccinate lyase (ADSL2)
   (s)-2-[5-amino-1-(5-phospho-d-ribosyl)imidazole-4-carboxamido]succinate -> fumarate + 5-amino-1-(5-phospho-d-ribosyl)imidazole-4-carboxamide  (cytosol)
   Genes: Adsl

22. phosphoribosylaminoimidazolecarboxamide formyltransferase (AICART), EC 2.1.2.3
   5-amino-1-(5-phospho-d-ribosyl)imidazole-4-carboxamide + 10-formyltetrahydrofolate <-> 5,6,7,8-tetrahydrofolate + 5-formamido-1-(5-phospho-d-ribosyl)imidazole-4-carboxamide  (cytosol)
   Genes: Atic

23. IMP cyclohydrolase (IMPC), EC 2.1.2.3, 3.5.4.10
   5-formamido-1-(5-phospho-d-ribosyl)imidazole-4-carboxamide -> h2o + imp c10h11n4o8p  (cytosol)
   Genes: Atic

24. 5'-nucleotidase (IMP) (NTD11), EC 3.1.3.5, 3.1.3.99
   h2o + imp c10h11n4o8p -> phosphate + inosine  (cytosol)
   Genes: Nt5c2 or Nt5c1b or Nt5c1a or Nt5c3a or Nt5e

25. 5'-nucleotidase (dAMP), lysosome (NTD6l), EC 3.1.3.5, 3.1.3.89
   h2o + damp(2-) -> phosphate + 2-deoxyadenosine  (lysosome)
   Genes: Acp2 or Acp3 or Acp6 or Acp5

26. 5'-nucleotidase (AMP), lysosome (NTD7l), EC 3.1.3.5
   h2o + amp c10h12n5o7p -> phosphate + adenosine  (lysosome)
   Genes: Acp2 or Acp3 or Acp6 or Acp5

27. 5'-nucleotidase (dGMP), lysosomal (NTD8l), EC 3.1.3.5, 3.1.3.89
   h2o + DGMP -> phosphate + deoxyguanosine  (lysosome)
   Genes: Acp2 or Acp3 or Acp6 or Acp5

28. 5'-nucleotidase (GMP), lysosome (NTD9l), EC 3.1.3.5
   h2o + gmp c10h12n5o8p -> phosphate + guanosine  (lysosome)
   Genes: Acp2 or Acp3 or Acp6 or Acp5

29. Pyrophosphate phosphohydrolase EC:3.6.1.1 (r0009)
   h2o + diphosphate -> H+ + 2 phosphate  (peroxisome)
   Genes: Ppa1 or Lhpp or LOC100756805

30. AMP:pyrophosphate phosphoribosyltransferase Purine metabolism EC:2.4.2.7 (r0051), EC 2.4.2.8
   diphosphate + amp c10h12n5o7p <-> adenine + 5-phospho-alpha-d-ribose 1-diphosphate  (extracellular space)
   Genes: Hprt1 and Aprt

31. Guanosine 5-triphosphate pyrophosphohydrolase Purine metabolism EC:3.6.1.19 (r0119)
   h2o + gtp c10h12n5o14p3 -> H+ + diphosphate + gmp c10h12n5o8p  (cytosol)
   Genes: Itpa

32. xanthine oxidase (XAO2x), EC 1.17.3.2
   h2o + o2 + hypoxanthine -> hydrogen peroxide + xanthine  (peroxisome)
   Genes: Xdh

33. xanthine dehydrogenase, peroxisomal (XANDp), EC 1.17.1.4
   h2o + NAD+ + xanthine -> H+ + NADH + urate c5h4n4o3  (peroxisome)
   Genes: Xdh

34. xanthine oxidase,peroxisomal (XAOx), EC 1.17.3.2
   h2o + o2 + xanthine -> hydrogen peroxide + urate c5h4n4o3  (peroxisome)
   Genes: Xdh

35. Postulated Transport Reaction (r0859)
   atp c10h12n5o13p3 [cytosol] + ADP [lysosome] -> adp c10h12n5o10p2 [cytosol] + ATP [lysosome]

Genes: Slc25a17, Gart, Nt5c2, Nt5c1a, Nt5c3a, Nt5c, Nt5e, Nt5c1b, Nt5m, Ada, Adsl, Atic, Paics, Ppat, Acp2, Acp3, Acp6, Acp5, Pfas, Pnp, Ppa1, Lhpp, LOC100756805, Hprt1, Aprt, Itpa, Tpo, Prdx6, Xdh